One subsystem of Blochmannia_floridanus_SEED_model (yw595/SEED), a genome-scale metabolic model of Candidatus Blochmanniella floridana: 14 reactions and 10 genes.

- NAD + 5-Methyltetrahydrofolate <=> NADH + H+ + 5-10-Methylenetetrahydrofolate in the cytosol. 5-methyltetrahydrofolate:NAD+ oxidoreductase (EC 1.5.1.20), encoded by peg.556.
- NADP + 5-Methyltetrahydrofolate <=> NADPH + H+ + 5-10-Methylenetetrahydrofolate in the cytosol. 5-methyltetrahydrofolate:NADP+ oxidoreductase (EC 1.5.1.20), encoded by peg.556.
- NADP + L-Homoserine <=> NADPH + H+ + L-Aspartate4-semialdehyde in the cytosol. L-Homoserine:NADP+ oxidoreductase (EC 1.1.1.3), encoded by peg.104.
- Acetyl-CoA + L-Serine => CoA + O-Acetyl-L-serine in the cytosol. serine O-acetyltransferase (EC 2.3.1.30), encoded by peg.562.
- H2S + O-Acetyl-L-serine => Acetate + H+ + L-Cysteine in the cytosol. O3-Acetyl-L-serine acetate-lyase (adding hydrogen sulfide) (EC 2.5.1.65), encoded by peg.478.
- L-Cysteine + O-Acetyl-L-homoserine <=> Acetate + Cystathionine in the cytosol. O-Acetyl-L-homoserine succinate-lyase (adding cysteine) (EC 2.5.1.49), encoded by peg.557.
- H2S2O3 + O-Acetyl-L-serine + trdrd <=> Acetate + Sulfite + L-Cysteine + trdox in the cytosol. cysteine synthase (Thiosulfate) (EC 4.2.99.8), encoded by peg.478.
- Succinate + Cystathionine <=> L-Cysteine + O-Succinyl-L-homoserine in the cytosol. O-Succinyl-L-homoserine succinate-lyase (adding cysteine) (EC 4.2.99.9), encoded by peg.557.
- H2O + O-Succinyl-L-homoserine => NH3 + Succinate + H+ + 2-Oxobutyrate in the cytosol. O-Succinyl-L-homoserine succinate-lyase (adding cysteine) (EC 2.5.1.48), encoded by peg.557.
- H2O + Cystathionine => NH3 + Pyruvate + Homocysteine in the cytosol. Cystathionine L-homocysteine-lyase (deaminating) (EC 4.4.1.8), encoded by peg.64.
- Homocysteine + 5-Methyltetrahydropteroyltri-L-glutamate <=> L-Methionine + Tetrahydropteroyltri-L-glutamate in the cytosol. 5-Methyltetrahydropteroyltri-L-glutamate:L-homocysteine (EC 2.1.1.14), encoded by peg.584.
- H2O + ATP + L-Methionine => Phosphate + PPi + S-Adenosyl-L-methionine in the cytosol. ATP:L-methione S-adenosyltransferase (EC 2.5.1.6), encoded by peg.237.
- ATP + L-Homoserine <=> ADP + O-Phospho-L-homoserine in the cytosol. ATP:L-homoserine O-phosphotransferase (EC 2.7.1.39), encoded by peg.105.
- Succinyl-CoA + L-Homoserine => CoA + O-Succinyl-L-homoserine in the cytosol. Succinyl-CoA:L-homoserine O-succinyltransferase (EC 2.3.1.46), encoded by peg.589.

Genes: peg.556, peg.584, peg.104, peg.557, peg.562, peg.478, peg.105, peg.64, peg.237, peg.589

Subsystem: Methionine Biosynthesis